KBase model GCF_000024545.1: Lipopolysaccharide Biosynthesis / Recycling
Organism: Stackebrandtia nassauensis DSM 44728
10 reactions.
The model file names no subsystems; reactions are grouped by the subsystem or pathway that their identifiers have in BiGG, VMH, KEGG or MetaCyc, so a group may be only a fragment of its pathway.

reaction | equation | compartment | EC | gene rule | PMID
LPS heptose kinase I (LPS core synthesis) | ATP + heptosyl-heptosyl-kdo2-lipidA → ADP + 4 H+ + phospho-heptosyl-heptosyl-kdo2-lipidA | cytosol | - | - | -
heptosyltransferase III (LPS core synthesis) | ADP-L-glycero-D-manno-heptose + phospho-heptosyl-heptosyl-kdo2-lipidA → ADP + heptosyl-phospho-heptosyl-heptosyl-kdo2-lipidA | cytosol | - | - | -
LPS heptose kinase II (LPS core synthesis) | ATP + heptosyl-phospho-heptosyl-heptosyl-kdo2-lipidA → ADP + H+ + phospho-heptosyl-phospho-heptosyl-heptosyl-kdo2-lipidA | cytosol | - | - | -
3-deoxy-D-manno-octulosonic acid transferase III (LPS core biosynthesis) | CMP-KDO + phospho-heptosyl-phospho-heptosyl-heptosyl-kdo2-lipidA → CMP + H+ + kdo-phospho-heptosyl-phospho-heptosyl-heptosyl-kdo2-lipidA | cytosol | - | - | -
rhamnosyltransferase I (LPS core biosynthesis) | 4 H+ + dTDP-rhamnose + kdo-phospho-heptosyl-phospho-heptosyl-heptosyl-kdo2-lipidA → dTDP + inner core oligosaccharide lipid A | cytosol | - | - | -
glucosyltransferase I (LPS core synthesis) | UDP-glucose + inner core oligosaccharide lipid A → UDP + 4 H+ + glucosyl-inner core oligosaccharide lipid A | cytosol | - | - | -
galactosyltransferase I (LPS core synthesis) | UDP-glucose + glucosyl-inner core oligosaccharide lipid A → UDP + galactosyl-glucosyl-inner core oligosaccharide lipid A | cytosol | - | - | -
glucosyltransferase II (LPS core synthesis) | UDP-glucose + galactosyl-glucosyl-inner core oligosaccharide lipid A → UDP + glucosyl-galactosyl-glucosyl-inner core oligosaccharide lipid A | cytosol | - | - | -
glucosyltransferase III (LPS core synthesis) | UDP-glucose + glucosyl-galactosyl-glucosyl-inner core oligosaccharide lipid A → UDP + glucosyl-glucosyl-galactosyl-glucosyl-inner core oligosaccharide lipid A | cytosol | - | - | -
heptosyltransferase IV (LPS core synthesis) | ADP-L-glycero-D-manno-heptose + glucosyl-glucosyl-galactosyl-glucosyl-inner core oligosaccharide lipid A → ADP + core oligosaccharide lipid A | cytosol | - | - | -